1316414.3 (emmamglass/PATHGENN): Transport
Organism: Enterococcus sp. HSIEG1
34 reactions.
The model file names no subsystems; reactions are grouped by the subsystem or pathway that their identifiers have in BiGG, VMH, KEGG or MetaCyc, so a group may be only a fragment of its pathway.

1. TRANS-RXN0-240.cp (rxn29122_c)
   BIOT [extracellular] → BIOT [cytosol]

2. L-histidine transport via diffusion (extracellular to periplasm) (rxn08721_c)
   L-Histidine [extracellular] → L-Histidine [cytosol]

3. L-leucine transport via diffusion (extracellular to periplasm) (rxn08786_c)
   L-Leucine [extracellular] → L-Leucine [cytosol]

4. Trans-Rxnavi-26433.Ce.Brachyexp.2-Deoxyribose_2-Deoxyribose (rxn29369_c)
   Thyminose [extracellular] → Thyminose [cytosol]

5. cobalt (Co+2) transport via diffusion (extracellular to periplasm) (rxn08241_c)
   Co2+ [extracellular] → Co2+ [cytosol]

6. magnesium transport in/out via permease (no H+) (rxn05616_c), EC 1.A.35.-.-
   Mg [extracellular] → Mg [cytosol]

7. L-Isoleucine Transport In Via Sodium Symport (rxn05241_c)
   L-Isoleucine [extracellular] + Na+ [extracellular] → Na+ [cytosol] + L-Isoleucine [cytosol]

8. Trans-Rxnbwi-115362.Ce.Maizeexp.Lys_Lys (rxn10834_c)
   L-Lysine [extracellular] → L-Lysine [cytosol]

9. Riboflavin permease (rxn05224_c)
   Riboflavin [extracellular] → Riboflavin [cytosol]

10. manganese transport in via permease (no H+) (rxn08947_c)
   Mn2+ [extracellular] → Mn2+ [cytosol]

11. Hypoxanthine transport (periplasm) (rxn08738_c)
   HYXN [extracellular] → HYXN [cytosol]

12. L-proline transport via diffusion (extracellular to periplasm) (rxn09193_c)
   L-Proline [extracellular] → L-Proline [cytosol]

13. Pyridoxine active transporter (COG3601_c)
   H2O [cytosol] + ATP [cytosol] + Pyridoxol [extracellular] → ADP [cytosol] + Phosphate [cytosol] + H+ [cytosol] + Pyridoxol [cytosol]

14. phosphate transport via diffusion (extracellular to periplasm) (rxn09121_c)
   Phosphate [extracellular] → Phosphate [cytosol]

15. L-tyrosine transport via diffusion (extracellular to periplasm) (rxn09339_c)
   L-Tyrosine [extracellular] → L-Tyrosine [cytosol]

16. L-methionine transport via diffusion (extracellular to periplasm) (rxn08920_c)
   L-Methionine [extracellular] → L-Methionine [cytosol]

17. L-cysteine transport via diffusion (extracellular to periplasm) (rxn08284_c)
   L-Cysteine [extracellular] → L-Cysteine [cytosol]

18. Nicotinamide Transport (rxn10867_c)
   Nicotinamide [extracellular] → Nicotinamide [cytosol]

19. tryptophan uptake (rxn05222_c)
   L-Tryptophan [extracellular] → L-Tryptophan [cytosol]

20. L-isoleucine transport via diffusion (extracellular to periplasm) (rxn08747_c)
   L-Isoleucine [extracellular] → L-Isoleucine [cytosol]

21. Folate Transport (Plasma Membrane) (rxn29888_c)
   Folate [extracellular] → Folate [cytosol]

22. chloride (Cl-1) transport via diffusion (extracellular to periplasm) (rxn08234_c)
   Cl- [extracellular] → Cl- [cytosol]

23. calcium (Ca+2) transport via diffusion (extracellular to periplasm) (rxn08186_c)
   Ca2+ [extracellular] → Ca2+ [cytosol]

24. Trans-Rxnbwi-115362.Ce.Maizeexp.Val_Val (rxn05245_c)
   L-Valine [extracellular] → L-Valine [cytosol]

25. Pantothenate transport via diffusion (extracellular to periplasm) (rxn09166_c)
   PAN [extracellular] → PAN [cytosol]

26. Potassium uptake (rxn05206_c), EC 1.A.1.-.-
   K+ [extracellular] → K+ [cytosol]

27. glucose transport via diffusion (extracellular to periplasm) (rxn08617_c)
   D-Glucose [extracellular] → D-Glucose [cytosol]

28. L-serine transport via diffusion (extracellular to periplasm) (rxn09248_c)
   L-Serine [extracellular] → L-Serine [cytosol]

29. L-phenylalanine transport via diffusion (extracellular to periplasm) (rxn09118_c)
   L-Phenylalanine [extracellular] → L-Phenylalanine [cytosol]

30. Trans-Rxnbwi-115362.Ce.Maizeexp.Asn_Asn (rxn05220_c)
   L-Asparagine [extracellular] → L-Asparagine [cytosol]

31. aspartate-glutamate peroxisomal shuttle (rxn09865_c)
   L-Glutamate [extracellular] + L-Aspartate [extracellular] → L-Glutamate [cytosol] + L-Aspartate [cytosol]

32. sodium independent glutamine/arginine exchange (rxn27379_c)
   L-Arginine [extracellular] + L-Glutamine [extracellular] → L-Arginine [cytosol] + L-Glutamine [cytosol]

33. Trans-Rxnbwi-115362.Ce.Maizeexp.Gly_Gly (rxn05218_c)
   Glycine [extracellular] → Glycine [cytosol]

34. L-threonine transport via diffusion (extracellular to periplasm) (rxn09307_c)
   L-Threonine [extracellular] → L-Threonine [cytosol]